One subsystem of KBase model GCF_001027285.1, a genome-scale metabolic model of Archangium gephyra: 18 reactions and 22 genes.
The model file names no subsystems; reactions are grouped by the subsystem or pathway that their identifiers have in BiGG, VMH, KEGG or MetaCyc, so a group may be only a fragment of its pathway.

1. ATP:shikimate 3-phosphotransferase, EC 2.7.1.71
   ATP + Shikimate <=> ADP + H+ + 3-phosphoshikimate  (cytosol)
   Genes: AA314_RS24585
   KEGG R02412

2. Phosphoenolpyruvate:3-phosphoshikimate 5-O-(1-carboxyvinyl)-transferase, EC 2.5.1.19
   Phosphoenolpyruvate + 3-phosphoshikimate <=> Phosphate + 5-O--1-Carboxyvinyl-3-phosphoshikimate  (cytosol)
   Genes: AA314_RS24565
   KEGG R03460

3. 5-O-(1-Carboxyvinyl)-3-phosphoshikimate phosphate-lyase (chorismate-forming), EC 4.2.3.5
   5-O--1-Carboxyvinyl-3-phosphoshikimate => Phosphate + Chorismate  (cytosol)
   Genes: AA314_RS24575
   KEGG R01714

4. Chorismate pyruvate-lyase (amino-accepting), EC 4.1.3.27
   L-Glutamine + Chorismate => Pyruvate + L-Glutamate + H+ + Anthranilate  (cytosol)
   Genes: AA314_RS42805
   KEGG R00986

5. N-(5-Phospho-D-ribosyl)anthranilate:pyrophosphate phosphoribosyl-transferase, EC 2.4.2.18
   Anthranilate + PRPP => PPi + H+ + N-5-phosphoribosyl-anthranilate  (cytosol)
   Genes: AA314_RS42730
   KEGG R01073

6. N-(5-Phospho-beta-D-ribosyl)anthranilate ketol-isomerase, EC 5.3.1.24
   N-5-phosphoribosyl-anthranilate <=> 1-(2-carboxyphenylamino)-1-deoxyribulose 5-phosphate  (cytosol)
   Genes: AA314_RS47310 and AA314_RS42740
   KEGG R03509

7. 1-(2-Carboxyphenylamino)-1-deoxy-D-ribulose-5-phosphate carboxy-lyase(cyclizing), EC 4.1.1.48
   H+ + 1-(2-carboxyphenylamino)-1-deoxyribulose 5-phosphate => H2O + CO2 + Indoleglycerol phosphate  (cytosol)
   Genes: AA314_RS42735 and AA314_RS00360
   KEGG R03508

8. (1S,2R)-1-C-(indol-3-yl)glycerol 3-phosphate D-glyceraldehyde-3-phosphate-lyase, EC 4.1.2.8, 4.2.1.20
   Indoleglycerol phosphate <=> Glyceraldehyde3-phosphate + indol  (cytosol)
   Genes: AA314_RS45125 and AA314_RS42750 and AA314_RS17950 and AA314_RS42745 and AA314_RS02855
   KEGG R02340

9. L-serine hydro-lyase (adding indole; L-tryptophan-forming), EC 4.2.1.122, 4.2.1.20
   L-Serine + indol => H2O + L-Tryptophan  (cytosol)
   Genes: AA314_RS42750 and AA314_RS45125 and AA314_RS17950 and AA314_RS42745 and AA314_RS02855
   KEGG R00674

10. chorismate pyruvate-lyase (amino-accepting; anthranilate-forming), EC 4.1.3.27
   NH3 + Chorismate => H2O + Pyruvate + H+ + Anthranilate  (cytosol)
   Genes: AA314_RS42805
   KEGG R00985

11. Chorismate pyruvatemutase, EC 5.4.99.5
   Chorismate => Prephenate  (cytosol)
   KEGG R01715

12. Prephenate:NAD+ oxidoreductase(decarboxylating), EC 1.3.1.12
   NAD + Prephenate => NADH + CO2 + p-hydroxyphenylpyruvate  (cytosol)
   Genes: AA314_RS08630
   KEGG R01728

13. Prephenate:NADP+ oxidoreductase(decarboxylating), EC 1.3.1.13
   NADP + Prephenate => NADPH + CO2 + p-hydroxyphenylpyruvate  (cytosol)
   Genes: AA314_RS08630
   KEGG R01730

14. prephenate hydro-lyase (decarboxylating; phenylpyruvate-forming), EC 4.2.1.51, 4.2.1.91
   H+ + Prephenate => H2O + CO2 + Phenylpyruvate  (cytosol)
   Genes: AA314_RS21040
   KEGG R01373

15. Shikimate:NADP+ 3-oxidoreductase, EC 1.1.1.25, 1.1.1.282
   NADP + Shikimate <=> NADPH + H+ + 3-Dehydroshikimate  (cytosol)
   Genes: AA314_RS24580
   KEGG R02413

16. Phosphoenolpyruvate:D-erythrose-4-phosphate C-(1-carboxyvinyl)transferase (phosphate hydrolysing, 2-carboxy-2-oxoethyl-forming), EC 2.5.1.54, 4.1.2.15
   H2O + Phosphoenolpyruvate + D-Erythrose4-phosphate => Phosphate + DAHP  (cytosol)
   Genes: AA314_RS24595 and AA314_RS43825 and AA314_RS48005 and AA314_RS21680
   KEGG R01826

17. 2-Dehydro-3-deoxy-D-arabino-heptonate 7-phosphate phosphate-lyase (cyclyzing), EC 4.2.3.4
   DAHP => Phosphate + 5-Dehydroquinate  (cytosol)
   KEGG R03083

18. 3-Dehydroquinate hydro-lyase, EC 4.2.1.10
   5-Dehydroquinate => H2O + 3-Dehydroshikimate  (cytosol)
   Genes: AA314_RS13505
   KEGG R03084

Subsystem: Phenylalanine, tyrosine and tryptophan biosynthesis